One subsystem of 638_or_mb1_mdr_rdr_dp_mb2_lib_bz_fix (emmaatlls/git_repository_emma), a genome-scale metabolic model of an organism or community that the file does not name: 13 reactions and 13 genes.
The model file names no subsystems; reactions are grouped by the subsystem or pathway that their identifiers have in BiGG, VMH, KEGG or MetaCyc, so a group may be only a fragment of its pathway.

- Agmatine + H2O → N-Carbamoylputrescine + Ammonium in the cytosol. Agmatine deaminase (EC 3.5.3.12), no gene assigned.
- N-Carbamoylputrescine + 2 H2O + H+ → Bicarbonate + Ammonium + Putrescine in the cytosol. N-carbamoylputrescine amidohydrolase, encoded by PIEJJB_03679.
- ATP + Bicarbonate + Urea ⇌ ADP + Allophanate + H+ + Phosphate in the cytosol. Urea carboxylase (EC 6.3.4.6), no gene assigned.
- Allophanate + H2O + 3 H+ → 2 CO2 + 2 Ammonium in the cytosol. Allophanate hydrolase (EC 3.5.1.54), encoded by PIEJJB_02858 or PIEJJB_02859.
- Allantoin + H2O → Allantoate + H+ in the cytosol. Allantoinase (EC 3.5.2.5), encoded by PIEJJB_02653 or PIEJJB_03277.
- L-Glutamate + H2O + NAD+ ⇌ 2-Oxoglutarate + 2 H+ + NADH + Ammonia in the cytosol. Glutamate dehydrogenase (NAD) (EC 1.4.1.2, 1.4.1.3, 1.4.1.4), encoded by PIEJJB_03354.
- CO2 + 5,10-Methylenetetrahydrofolate + NADH + Ammonium → Glycine + NAD+ + 5,6,7,8-Tetrahydrofolate in the cytosol. Glycine cleavage system, cytosol (EC 1.4.4.2, 1.8.1.4, 2.1.2.10), encoded by PIEJJB_02367.
- CO2 + H2O ⇌ Carbonic acid in the cytosol. Carboxylic acid dissociation, encoded by PIEJJB_01085 or PIEJJB_02337.
- 2 Ferrocytochrome C [cytosol] + 4 H+ [cytosol] + Nitrate [cytosol] → 2 Ferricytochrome c [cytosol] + H2O [cytosol] + 2 H+ [periplasm] + Nitrite [cytosol]. Nitrate reductase (Cytochrome c) periplasmic, no gene assigned.
- 5 H+ + 3 NADPH + Nitrite → 2 H2O + 3 NADP+ + Ammonium in the cytosol. Nitrite Reductase (NADPH) (EC 1.7.1.4), encoded by PIEJJB_00429.
- 4 H+ + 3 NADH + Nitrite → H2O + 3 NAD+ + Ammonium hydroxide in the cytosol. Nitrite reductase (NADH), encoded by PIEJJB_00428 and PIEJJB_03339.
- 4 H+ + 3 NADPH + Nitrite → H2O + 3 NADP+ + Ammonium hydroxide in the cytosol. Nitrite reductase (NADPH) (EC 1.7.1.4), encoded by PIEJJB_00428 and PIEJJB_03339.
- H2O + 2 H+ + (-)-Ureidoglycolate → CO2 + Glyoxylate + 2 Ammonium in the cytosol. Ureidoglycolate hydrolase (EC 3.5.1.116, 3.5.3.19), encoded by PIEJJB_03270.

Genes: PIEJJB_02653, PIEJJB_03277, PIEJJB_02858, PIEJJB_02859, PIEJJB_03679, PIEJJB_03354, PIEJJB_02367, PIEJJB_01085, PIEJJB_02337, PIEJJB_00429, PIEJJB_00428, PIEJJB_03339, PIEJJB_03270

Subsystem: Nitrogen metabolism